Path2Models BMID000000142288: Methane metabolism
Organism: Riemerella anatipestifer RA-CH-1
18 reactions and 21 genes.
The model assigns no subsystems; reactions are grouped by the KEGG pathway of their KEGG reaction, so a group may be only a fragment of its pathway. Arrows are two-way because the pipeline did not curate directions.

reaction | equation | compartment | EC | gene rule | PMID
D-fructose-1,6-bisphosphate D-glyceraldehyde-3-phosphate-lyase (glycerone-phosphate-forming) | D-fructofuranose 1,6-bisphosphate(4-) <=> D-glyceraldehyde 3-phosphate + glycerone phosphate | intracellular | 4.1.2.13 | B739_0956 | -
ATP:D-fructose-6-phosphate 1-phosphotransferase | H(+) + D-fructofuranose 1,6-bisphosphate(4-) + ADP <=> ATP + beta-D-fructofuranose 6-phosphate(2-) | intracellular | 2.7.1.11 | B739_1344 or B739_1318 | -
D-Fructose-1,6-bisphosphate 1-phosphohydrolase | H2O + D-fructofuranose 1,6-bisphosphate(4-) <=> beta-D-fructofuranose 6-phosphate(2-) + phosphate | intracellular | 3.1.3.11 | B739_1318 or B739_1344 | -
Acetate:CoA ligase (AMP-forming) | diphosphate(3-) + AMP + acetyl-CoA(4-) <=> CoA + acetate + ATP | intracellular | 6.2.1.1 | B739_1769 | -
(S)-malate:NAD+ oxidoreductase | H(+) + NADH(2-) + oxaloacetate <=> NAD(+) + (S)-malate | intracellular | 1.1.1.299, 1.1.1.37, 1.1.1.38 | B739_1252 | -
3-Phospho-D-glycerate:NAD+ 2-oxidoreductase | H(+) + NADH(2-) + 3-phospho-hydroxypyruvate <=> 3-phospho-D-glycerate + NAD(+) | intracellular | 1.1.1.95 | B739_0299 or B739_1925 | -
2-Phospho-D-glycerate 2,3-phosphomutase | 3-phospho-D-glycerate <=> 2-phospho-D-glycerate | intracellular | 5.4.2.1, 5.4.2.4 | B739_1910 | -
2-phospho-D-glycerate hydro-lyase (phosphoenolpyruvate-forming) | H2O + phosphoenolpyruvate <=> 2-phospho-D-glycerate | intracellular | 4.2.1.11 | B739_0997 | -
methanol:NAD+ oxidoreductase | H(+) + NADH(2-) + formaldehyde <=> methanol + NAD(+) | intracellular | 1.1.1.244 | B739_0450 or B739_0495 | -
Methanol:oxygen oxidereductase | hydrogen peroxide + formaldehyde <=> methanol + dioxygen | intracellular | 1.1.3.13 | B739_0450 or B739_0495 | -
methanol:ferricytochrome-c oxidoreductase | 2 H(+) + 2 ferrocytochrome c + formaldehyde <=> methanol + 2 ferricytochrome c | intracellular | 1.1.2.7 | B739_0450 or B739_0495 | -
3-Phosphoserine:2-oxoglutarate aminotransferase | 2-oxoglutarate + O-phospho-L-serine <=> 3-phospho-hydroxypyruvate + L-glutamate | intracellular | 2.6.1.52 | B739_1924 | -
phosphate:oxaloacetate carboxy-lyase (adding phosphate;phosphoenolpyruvate-forming) | H(+) + oxaloacetate + phosphate <=> CO(2) + H2O + phosphoenolpyruvate | intracellular | 4.1.1.31 | B739_0784 | -
pyruvate:ferredoxin 2-oxidoreductase (CoA-acetylating) | H(+) + CO(2) + reduced ferredoxin + acetyl-CoA(4-) <=> CoA + oxidized ferredoxin + pyruvate | intracellular | 1.2.7.-, 1.2.7.1 | B739_0109 or B739_0110 or B739_1214 or B739_1350 or B739_1540 | -
ATP:pyruvate,water phosphotransferase | H2O + pyruvate + ATP <=> 2 H(+) + AMP + phosphoenolpyruvate + phosphate | intracellular | 2.7.9.2 | B739_0914 | -
5,10-Methylenetetrahydrofolate:glycine hydroxymethyltransferase | (6R)-5,10-methylenetetrahydrofolate + H2O + glycine <=> L-serine + (6S)-5,6,7,8-tetrahydrofolate | intracellular | 2.1.2.1 | B739_1121 or B739_1911 | -
5,10-methylenetetrahydromethanopterin:glycine hydroxymethyltransferase | H2O + glycine + 5,10-methylenetetrahydromethanopterin(3-) <=> L-serine + 5,6,7,8-tetrahydromethanopterin(3-) | intracellular | 2.1.2.-, 2.1.2.1 | B739_1121 | -
L-Serine:glyoxylate aminotransferase | L-serine + glyoxylate <=> glycine + 3-hydroxypyruvate | intracellular | 2.6.1.45 | B739_1121 | -

Genes: B739_0956, B739_0997, B739_1910, B739_1344, B739_1318, B739_1769, B739_1252, B739_0299, B739_1925, B739_1924, B739_1121, B739_1911, B739_0450, B739_0495, B739_0109, B739_0110, B739_1214, B739_1350, B739_1540, B739_0784, B739_0914